One subsystem of Path2Models BMID000000140243, a genome-scale metabolic model of Legionella longbeachae serogroup 1 (strain NSW150): 27 reactions and 51 genes.
The model assigns no subsystems; reactions are grouped by the KEGG pathway of their KEGG reaction, so a group may be only a fragment of its pathway. Arrows are two-way because the pipeline did not curate directions.

reaction | equation | compartment | EC | gene rule | PMID
D-fructose-1,6-bisphosphate D-glyceraldehyde-3-phosphate-lyase (glycerone-phosphate-forming) | D-fructofuranose 1,6-bisphosphate(4-) <=> D-glyceraldehyde 3-phosphate + glycerone phosphate | intracellular | 4.1.2.13 | LLO_RS13775 [LLO_2717] or MetaCyc_GJAR_2920_MONOMER | -
ATP:D-fructose-6-phosphate 1-phosphotransferase | H(+) + D-fructofuranose 1,6-bisphosphate(4-) + ADP <=> ATP + beta-D-fructofuranose 6-phosphate(2-) | intracellular | 2.7.1.11 | LLO_RS06310 [LLO_1234] or MetaCyc_GJAR_1316_MONOMER | -
D-Fructose-1,6-bisphosphate 1-phosphohydrolase | H2O + D-fructofuranose 1,6-bisphosphate(4-) <=> beta-D-fructofuranose 6-phosphate(2-) + phosphate | intracellular | 3.1.3.11 | LLO_RS06310 [LLO_1234] | -
3-Phosphoserine:2-oxoglutarate aminotransferase | 2-oxoglutarate + O-phospho-L-serine <=> 3-phospho-hydroxypyruvate + L-glutamate | intracellular | 2.6.1.52 | serC [LLO_1801] or MetaCyc_GJAR_1924_MONOMER | -
3-Phospho-D-glycerate:NAD+ 2-oxidoreductase | H(+) + NADH(2-) + 3-phospho-hydroxypyruvate <=> 3-phospho-D-glycerate + NAD(+) | intracellular | 1.1.1.95 | LLO_RS03750 [LLO_0726] or LLO_RS15985 [LLO_3163] or MetaCyc_GJAR_916_MONOMER | -
2-Phospho-D-glycerate 2,3-phosphomutase | 3-phospho-D-glycerate <=> 2-phospho-D-glycerate | intracellular | 5.4.2.1, 5.4.2.4 | gpmI [LLO_2692] or LLO_RS15070 [LLO_2982] or LLO_RS16700 [LLO_3307] or MetaCyc_GJAR_3210_MONOMER or MetaCyc_GJAR_3552_MONOMER or MetaCyc_GJAR_2895_MONOMER | -
2-phospho-D-glycerate hydro-lyase (phosphoenolpyruvate-forming) | H2O + phosphoenolpyruvate <=> 2-phospho-D-glycerate | intracellular | 4.2.1.11 | eno [LLO_2520] or MetaCyc_GJAR_2706_MONOMER | -
(S)-malate:NAD+ oxidoreductase | H(+) + NADH(2-) + oxaloacetate <=> NAD(+) + (S)-malate | intracellular | 1.1.1.299, 1.1.1.37, 1.1.1.38 | LLO_RS14435 [LLO_2851] or MetaCyc_GJAR_3065_MONOMER | -
D-Glycerate:NAD+ 2-oxidoreductase | H(+) + NADH(2-) + 3-hydroxypyruvate <=> D-glycerate + NAD(+) | intracellular | 1.1.1.26, 1.1.1.29, 1.1.1.79, 1.1.1.81 | LLO_RS07290 [LLO_1420] | -
Formate:NAD+ oxidoreductase | formate + NAD(+) <=> NADH(2-) + CO(2) | intracellular | 1.2.1.2 | LLO_RS08520 [LLO_1668] | -
phosphate:oxaloacetate carboxy-lyase (adding phosphate;phosphoenolpyruvate-forming) | H(+) + oxaloacetate + phosphate <=> CO(2) + H2O + phosphoenolpyruvate | intracellular | 4.1.1.31 | LLO_RS15090 [LLO_2986] | -
pyruvate:ferredoxin 2-oxidoreductase (CoA-acetylating) | H(+) + CO(2) + reduced ferredoxin + acetyl-CoA(4-) <=> CoA + oxidized ferredoxin + pyruvate | intracellular | 1.2.7.-, 1.2.7.1 | LLO_RS07765 [LLO_1517] or LLO_RS07770 [LLO_1518] or pdhA [LLO_1519] or lpdA [LLO_1759] or aceF [LLO_1760] or aceE [LLO_1761] | -
ATP:pyruvate,water phosphotransferase | H2O + pyruvate + ATP <=> 2 H(+) + AMP + phosphoenolpyruvate + phosphate | intracellular | 2.7.9.2 | ppsA [LLO_2054] or pyk [LLO_3264] or MetaCyc_GJAR_2195_MONOMER | -
formate:NADP+ oxidoreductase | formate + NADP(+) <=> CO(2) + NADPH | intracellular | 1.2.1.2, 1.2.1.43 | LLO_RS08520 [LLO_1668] | -
S-(hydroxymethyl)glutathione dehydrogenase | H(+) + NADH(2-) + S-formylglutathionate(1-) <=> S-(hydroxymethyl)glutathione(1-) + NAD(+) | intracellular | 1.-.-.-, 1.1.1.284 | LLO_RS12580 [LLO_2480] | -
methanol:NAD+ oxidoreductase | H(+) + NADH(2-) + formaldehyde <=> methanol + NAD(+) | intracellular | 1.1.1.244 | LLO_RS06970 [LLO_1355] | -
Methanol:oxygen oxidereductase | hydrogen peroxide + formaldehyde <=> methanol + dioxygen | intracellular | 1.1.3.13 | LLO_RS06970 [LLO_1355] | -
methanol:ferricytochrome-c oxidoreductase | 2 H(+) + 2 ferrocytochrome c + formaldehyde <=> methanol + 2 ferricytochrome c | intracellular | 1.1.2.7 | LLO_RS06970 [LLO_1355] | -
O-phospho-L-serine phosphohydrolase | H2O + O-phospho-L-serine <=> L-serine + phosphate | intracellular | 3.1.3.2, 3.1.3.26, 3.1.3.3, 3.1.3.8 | LLO_RS03755 [LLO_0727] or MetaCyc_GJAR_777_MONOMER | -
5,10-Methylenetetrahydrofolate:glycine hydroxymethyltransferase | (6R)-5,10-methylenetetrahydrofolate + H2O + glycine <=> L-serine + (6S)-5,6,7,8-tetrahydrofolate | intracellular | 2.1.2.1 | glyA [LLO_0824] or LLO_RS08255 [LLO_1614] or gcvT [LLO_3293] or MetaCyc_GJAR_880_MONOMER or MetaCyc_GJAR_1732_MONOMER | -
5,10-methylenetetrahydromethanopterin:glycine hydroxymethyltransferase | H2O + glycine + 5,10-methylenetetrahydromethanopterin(3-) <=> L-serine + 5,6,7,8-tetrahydromethanopterin(3-) | intracellular | 2.1.2.-, 2.1.2.1 | glyA [LLO_0824] or LLO_RS08255 [LLO_1614] | -
L-Serine:glyoxylate aminotransferase | L-serine + glyoxylate <=> glycine + 3-hydroxypyruvate | intracellular | 2.6.1.45 | glyA [LLO_0824] or LLO_RS08255 [LLO_1614] | -
acetyl-CoA:phosphate acetyltransferase | CoA + acetyl phosphate(2-) <=> acetyl-CoA(4-) + phosphate | intracellular | 2.3.1.8 | LLO_RS11995 [LLO_2361] or MetaCyc_GJAR_2539_MONOMER | -
Acetate:CoA ligase (AMP-forming) | diphosphate(3-) + AMP + acetyl-CoA(4-) <=> CoA + acetate + ATP | intracellular | 6.2.1.1 | acs [LLO_3273] or MetaCyc_GJAR_1146_MONOMER or MetaCyc_GJAR_3518_MONOMER | -
ATP:acetate phosphotransferase | acetyl phosphate(2-) + ADP <=> acetate + ATP | intracellular | 2.7.2.1, 2.7.2.15 | LLO_RS11990 [LLO_2360] or MetaCyc_GJAR_2538_MONOMER | -
S-Formylglutathione hydrolase | H2O + S-formylglutathionate(1-) <=> H(+) + formate + glutathione | intracellular | 3.1.2.12 | fghA [LLO_2479] or MetaCyc_GJAR_2664_MONOMER | -
Hydrogen:Coenzyme F420 oxidoreductase | H(+) + reduced coenzyme F420 <=> H(+) + coenzyme gamma-F420-2(4-) + H2 | intracellular | 1.12.98.1 | MetaCyc_GJAR_2634_MONOMER or MetaCyc_GJAR_2635_MONOMER | -

Subsystem: Methane metabolism